One subsystem of JX_bin_10_pep (JianfengLiu1/Biohydrogen_GEMs_iMeta), a genome-scale metabolic model of an organism or community that the file does not name: 12 reactions and 7 genes.
The model file names no subsystems; reactions are grouped by the subsystem or pathway that their identifiers have in BiGG, VMH, KEGG or MetaCyc, so a group may be only a fragment of its pathway.

reaction | equation | compartment | EC | gene rule | PMID
Cadmium (+2) transport in via permease (no H+) | Cadmium [periplasm] -> Cadmium [cytosol] | several | - | - | -
Dicitrate Fe(III) binding (spontaneous) | 2 Citrate + Iron (Fe3+) -> Fe(III)dicitrate | extracellular space | - | none (spontaneous) | -
Ferroxidase | 4 Fe2+ + 4 H+ + O2 -> 4 Iron (Fe3+) + 2 H2O | cytosol | 1.16.3.1 | JX_bin_10_GM000013 | -
Hydrogen sulfide oxidation | Hydrogen sulfide + 2 O2 -> 2 H+ + Sulfate | cytosol | - | none (spontaneous) | -
Ammonia reversible transport (periplasm) | Ammonium [periplasm] <-> Ammonium [cytosol] | several | - | none (spontaneous) | -
O2 transport via diffusion (periplasm) | O2 [periplasm] <-> O2 [cytosol] | several | - | none (spontaneous) | -
Cobalt (Co+2) ABC transporter (periplasm) | ATP [cytosol] + Co2+ [cytosol] + H2O [cytosol] -> ADP [cytosol] + Co2+ [periplasm] + H+ [cytosol] + Phosphate [cytosol] | several | - | JX_bin_10_GM000654 | -
Cobalt II transport via ABC system periplasm I | ATP [cytosol] + Co2+ [periplasm] + H2O [cytosol] -> ADP [cytosol] + Co2+ [cytosol] + H+ [cytosol] + Phosphate [cytosol] | several | - | JX_bin_10_GM000654 | -
Potassium transport in via proton symport (periplasm) | H+ [periplasm] + Potassium [periplasm] -> H+ [cytosol] + Potassium [cytosol] | several | - | JX_bin_10_GM000599 | -
Potassium transport out via proton antiport (periplasm) | H+ [periplasm] + Potassium [cytosol] -> H+ [cytosol] + Potassium [periplasm] | several | - | - | -
Zinc (Zn+2) ABC transporter, efflux (periplasm) | ATP [cytosol] + H2O [cytosol] + Zinc [cytosol] -> ADP [cytosol] + H+ [cytosol] + Phosphate [cytosol] + Zinc [periplasm] | several | 3.6.3.5 | JX_bin_10_GM000891 | -
Zinc (Zn+2) transport via ABC system (periplasm) | ATP [cytosol] + H2O [cytosol] + Zinc [periplasm] -> ADP [cytosol] + H+ [cytosol] + Phosphate [cytosol] + Zinc [cytosol] | several | 3.6.3.5 | JX_bin_10_GM000877 and JX_bin_10_GM000878 and JX_bin_10_GM000879 | -

Genes: JX_bin_10_GM000654, JX_bin_10_GM000013, JX_bin_10_GM000599, JX_bin_10_GM000891, JX_bin_10_GM000877, JX_bin_10_GM000878, JX_bin_10_GM000879

Subsystem: Inorganic Ion Transport and Metabolism